Organism: Rattus norvegicus
Category: Metabolic
Propagated by homology from PW022153

## Description
A triglyceride (TG, triacylglycerol, TAG, or triacylglyceride) is an ester derived from glycerol and three fatty acids. Triglycerides are the main constituents of body fat in humans and other animals, as well as vegetable fat. They are also present in the blood to enable the bidirectional transference of adipose fat and blood glucose from the liver, and are a major component of human skin oils. (Wikipedia) De novo biosynthesis of triglycerides is also known as the phosphatidic acid pathway, and it is mainly associated with the liver and adipose tissue. All membrane-localized enzymes are coloured dark green in the image. First, dihydroxyacetone phosphate (or glycerone phosphate) from glycolysis is used by the cytosolic enzyme glycerol-3-phosphate dehydrogenase [NAD(+)] to synthesize sn-glycerol 3-phosphate. Second, the mitochondrial outer membrane enzyme glycerol-3-phosphate acyltransferase esterifies an acyl-group to the sn-1 position of sn-glycerol 3-phosphate to form 1-acyl-sn-glycerol 3-phosphate (lysophosphatidic acid or LPA). The next three steps are localized to the endoplasmic reticulum membrane. The enzyme 1-acyl-sn-glycerol-3-phosphate acyltransferase converts LPA into phosphatidic acid (1,2-diacyl-sn-glycerol 3-phosphate) by esterifying an acyl-group to the sn-2 position of the glycerol backbone. Next, magnesium-dependent phosphatidate phosphatase catalyzes the conversion of phosphatidic acid into diacylglycerol. Last, the enzyme diacylglycerol O-acyltransferase synthesizes triacylglycerol from diacylglycerol and a fatty acyl-CoA.

## Reactions among these elements
1. Dihydroxyacetone phosphate + NADH => Glycerol 3-phosphate + NAD; enzyme: Glycerol-3-phosphate dehydrogenase [NAD(+)], cytoplasmic
2. Palmitoleyl-CoA + Glycerol 3-phosphate => Coenzyme A + LysoPA(16:1(9Z)/0:0); enzyme: Glycerol-3-phosphate acyltransferase (Gpat2), glycerol-3-phosphate acyltransferase
3. LysoPA(16:1(9Z)/0:0) + Docosanoyl-CoA => Coenzyme A + PA(16:1(9Z)/22:0); enzyme: 1-Acyl-sn-glycerol-3-phosphate acyltransferase
4. PA(16:1(9Z)/22:0) + Water => DG(16:1(9Z)/22:0/0:0) + Phosphate; enzyme: Phosphatidate phosphatase
5. DG(16:1(9Z)/22:0/0:0) + Eicosapentaenoyl-CoA => TG(16:1(9Z)/22:0/20:5(5Z,8Z,11Z,14Z,17Z)) + Coenzyme A; enzyme: Diacylglycerol O-acyltransferase

## Proteins
Glycerol-3-phosphate dehydrogenase [NAD(+)], cytoplasmic (Gpd1, Q5I0F4)

## Metabolites
Coenzyme A; DG(16:1(9Z)/22:0/0:0); Dihydroxyacetone phosphate; Docosanoyl-CoA; Eicosapentaenoyl-CoA; Glycerol 3-phosphate; Hydrogen Ion; LysoPA(16:1(9Z)/0:0); NAD; NADH; PA(16:1(9Z)/22:0); Palmitoleyl-CoA; Phosphate; TG(16:1(9Z)/22:0/20:5(5Z,8Z,11Z,14Z,17Z)); Water

Pathway: De Novo Triacylglycerol Biosynthesis TG(16:1(9Z)/22:0/20:5(5Z,8Z,11Z,14Z,17Z)) (PW172449)